Cardiolipin Biosynthesis CL(18:2(9Z,12Z)/18:1(9Z)/18:2(9Z,12Z)/20:3(11Z,14Z,17Z)) (SMP0217467)

Organism: Homo sapiens
Category: Metabolite Pathway / Metabolic

Description:
Cardiolipin (CL) is an important component of the inner mitochondrial membrane where it constitutes about 20% of the total lipid composition. It is essential for the optimal function of numerous enzymes that are involved in mitochondrial energy metabolism (Wikipedia). Cardiolipin biosynthesis occurs mainly in the mitochondria, but there also exists an alternative synthesis route for CDP-diacylglycerol that takes place in the endoplasmic reticulum. This second route may supplement this pathway. All membrane-localized enzymes are coloured dark green in the image. First, dihydroxyacetone phosphate (or glycerone phosphate) from glycolysis is used by the cytosolic enzyme glycerol-3-phosphate dehydrogenase [NAD(+)] to synthesize sn-glycerol 3-phosphate. Second, the mitochondrial outer membrane enzyme glycerol-3-phosphate acyltransferase esterifies an acyl-group to the sn-1 position of sn-glycerol 3-phosphate to form 1-acyl-sn-glycerol 3-phosphate (lysophosphatidic acid or LPA). Third, the enzyme 1-acyl-sn-glycerol-3-phosphate acyltransferase converts LPA into phosphatidic acid (PA or 1,2-diacyl-sn-glycerol 3-phosphate) by esterifying an acyl-group to the sn-2 position of the glycerol backbone. PA is then transferred to the inner mitochondrial membrane to continue cardiolipin synthesis. Fourth, magnesium-dependent phosphatidate cytidylyltransferase catalyzes the conversion of PA into CDP-diacylglycerol. Fifth, CDP-diacylglycerol--glycerol-3-phosphate 3-phosphatidyltransferase synthesizes phosphatidylglycerophosphate (PGP). Sixth, phosphatidylglycerophosphatase and protein-tyrosine phosphatase dephosphorylates PGP to form phosphatidylglycerol (PG). Last, cardiolipin synthase catalyzes the synthesis of cardiolipin by transferring a phosphatidyl group from a second CDP-diacylglycerol to PG. It requires a divalent metal cation cofactor.

References:
PMID 16678169, PMID 21173190, PMID 22409430, PMID 18238778, PMID 16460752, PMID 24549054, PMID 7772607, PMID 14702039, PMID 17974005